Organism: Bos taurus
Category: Metabolite Pathway / Metabolic
Propagated by homology from SMP0026035

Reactions among these elements
1. Dihydroxyacetone phosphate + NADH => Glycerol 3-phosphate + NAD; catalyst: Glycerol-3-phosphate dehydrogenase [NAD(+)], cytoplasmic (GPD1)
2. Eicosapentaenoyl-CoA + Glycerol 3-phosphate => Coenzyme A + LysoPA(20:5(5Z,8Z,11Z,14Z,17Z)/0:0); catalyst: Glycerol-3-phosphate acyltransferase (GNPAT)
3. LysoPA(20:5(5Z,8Z,11Z,14Z,17Z)/0:0) + Palmitoleyl-CoA => Coenzyme A + PA(20:5(5Z,8Z,11Z,14Z,17Z)/16:1(9Z)); catalyst: 1-Acyl-sn-glycerol-3-phosphate acyltransferase
4. PA(20:5(5Z,8Z,11Z,14Z,17Z)/16:1(9Z)) + Water => DG(20:5(5Z,8Z,11Z,14Z,17Z)/16:1(9Z)/0:0) + Phosphate; catalyst: Phosphatidate phosphatase
5. DG(20:5(5Z,8Z,11Z,14Z,17Z)/16:1(9Z)/0:0) + Eicosapentaenoyl-CoA => TG(20:5(5Z,8Z,11Z,14Z,17Z)/16:1(9Z)/20:5(5Z,8Z,11Z,14Z,17Z)) + Coenzyme A; catalyst: Diacylglycerol O-acyltransferase

Proteins
Glycerol-3-phosphate dehydrogenase [NAD(+)], cytoplasmic (GPD1, Q5EA88)

Metabolites
Coenzyme A; DG(20:5(5Z,8Z,11Z,14Z,17Z)/16:1(9Z)/0:0); Dihydroxyacetone phosphate; Eicosapentaenoyl-CoA; Glycerol 3-phosphate; Hydrogen Ion; LysoPA(20:5(5Z,8Z,11Z,14Z,17Z)/0:0); NAD; NADH; PA(20:5(5Z,8Z,11Z,14Z,17Z)/16:1(9Z)); Palmitoleyl-CoA; Phosphate; TG(20:5(5Z,8Z,11Z,14Z,17Z)/16:1(9Z)/20:5(5Z,8Z,11Z,14Z,17Z)); Water

Description
A triglyceride (TG, triacylglycerol, TAG, or triacylglyceride) is an ester derived from glycerol and three fatty acids. Triglycerides are the main constituents of body fat in humans and other animals, as well as vegetable fat. They are also present in the blood to enable the bidirectional transference of adipose fat and blood glucose from the liver, and are a major component of human skin oils. (Wikipedia) De novo biosynthesis of triglycerides is also known as the phosphatidic acid pathway, and it is mainly associated with the liver and adipose tissue. All membrane-localized enzymes are coloured dark green in the image. First, dihydroxyacetone phosphate (or glycerone phosphate) from glycolysis is used by the cytosolic enzyme glycerol-3-phosphate dehydrogenase [NAD(+)] to synthesize sn-glycerol 3-phosphate. Second, the mitochondrial outer membrane enzyme glycerol-3-phosphate acyltransferase esterifies an acyl-group to the sn-1 position of sn-glycerol 3-phosphate to form 1-acyl-sn-glycerol 3-phosphate (lysophosphatidic acid or LPA). The next three steps are localized to the endoplasmic reticulum membrane. The enzyme 1-acyl-sn-glycerol-3-phosphate acyltransferase converts LPA into phosphatidic acid (1,2-diacyl-sn-glycerol 3-phosphate) by esterifying an acyl-group to the sn-2 position of the glycerol backbone. Next, magnesium-dependent phosphatidate phosphatase catalyzes the conversion of phosphatidic acid into diacylglycerol. Last, the enzyme diacylglycerol O-acyltransferase synthesizes triacylglycerol from diacylglycerol and a fatty acyl-CoA.

References
PMID 16305752, PMID 16276094, PMID 11860120, PMID 19393038, PMID 11827942, PMID 12077321

Pathway: De Novo Triacylglycerol Biosynthesis TG(20:5(5Z,8Z,11Z,14Z,17Z)/16:1(9Z)/20:5(5Z,8Z,11Z,14Z,17Z)) (SMP0158151)